One subsystem of blankName (QuantitativeBiology/ai-hackathon-humangem), a genome-scale metabolic model of Homo sapiens: 64 reactions and 18 genes.

- dihydrobiopterin + H+ + NADH <-> NAD+ + tetrahydrobiopterin in the cytosol. 5,6,7,8-tetrahydrobiopterin:NAD+ oxidoreductase (EC 1.5.1.34), encoded by QDPR. PMID 7317032.
- folate + NADH <-> dihydrofolate + NAD+ in the cytosol. dihydrofolate:NAD+ oxidoreductase (EC 1.5.1.3), encoded by DHFR2 or DHFR. PMID 15153070, 1631094, 6882460.
- dihydrofolate + H+ + NADH <-> NAD+ + THF in the cytosol. 5,6,7,8-tetrahydrofolate:NAD+ oxidoreductase (EC 1.5.1.3), encoded by DHFR2 or DHFR. PMID 15153070, 1631094, 6882460.
- formaldehyde + THF -> 5,10-methylene-THF + H2O in the cytosol. MAR03972, no gene assigned.
- 5,10-methenyl-THF + NADPH <-> 5,10-methylene-THF + NADP+ in the cytosol. 5,10-methylenetetrahydrofolate:NADP+ oxidoreductase (EC 1.5.1.5), encoded by MTHFD1. PMID 12937168, 14597174, 15033905, 16171773, 23838, 3053686, 8218174.
- 5,10-methylene-THF + 2 H+ + NADPH -> 5-methyl-THF + NADP+ in the cytosol. 5-methyltetrahydrofolate:NADP+ oxidoreductase (EC 1.5.1.20), encoded by MTHFR. PMID 7920641.
- 5,10-methylene-THF + 2 H+ + NADH -> 5-methyl-THF + NAD+ in the cytosol. 5-methyltetrahydrofolate:NAD+ oxidoreductase (EC 1.5.1.20), encoded by MTHFR. PMID 1119805, 2383427.
- 5,10-methenyl-THF + NADH <-> 5,10-methylene-THF + NAD+ in the cytosol. 5,10-methylenetetrahydrofolate:NAD+ oxidoreductase (EC 1.5.1.5), encoded by MTHFD1.
- dihydrofolate + H+ + NADPH <-> NADP+ + THF in the cytosol. 5,6,7,8-tetrahydrofolate:NADP+ oxidoreductase (EC 1.5.1.3), encoded by DHFR2 or DHFR. PMID 15153070, 16171773, 1631094, 6882460, 962851.
- ATP + formate + THF -> 10-formyl-THF + ADP + Pi in the cytosol. Formate:tetrahydrofolate ligase (ADP-forming) (EC 3.5.4.9, 6.3.4.3), encoded by MTHFD1. PMID 12024029, 16171773, 3053686.
- 10-formyl-THF + H2O + NADP+ -> CO2 + H+ + NADPH + THF in the cytosol. 10-formyltetrahydrofolate:NADP+ oxidoreductase (EC 1.5.1.6), encoded by ALDH1L2 or ALDH1L1. PMID 10204077, 12065246, 2733692, 3196754.
- 4 ATP + 4 glutamate + THF -> 4 ADP + 4 H+ + pentaglutamyl-folate(THF) + 4 Pi in the cytosol. MAR08108 (EC 6.3.2.17), encoded by FPGS.
- ATP + glutamate + pentaglutamyl-folate(THF) -> ADP + H+ + hexaglutamyl-folate(THF) + Pi in the cytosol. MAR08109 (EC 6.3.2.17), encoded by FPGS.
- ATP + glutamate + hexaglutamyl-folate(THF) -> ADP + H+ + heptaglutamyl-folate(THF) + Pi in the cytosol. MAR08110 (EC 6.3.2.17), encoded by FPGS.
- 10-formyl-THF + H+ <-> 5,10-methenyl-THF + H2O in the cytosol. 5,10-Methenyltetrahydrofolate 5-hydrolase (decyclizing) (EC 3.5.4.9), encoded by MTHFD1. PMID 12937168, 16171773, 3053686.
- 5,10-methenyl-THF + NH3 <-> 5-formiminotetrahydrofolate + H+ in the cytosol. 5-Formiminotetrahydrofolate ammonia-lyase (cyclizing) (EC 4.3.1.4), encoded by FTCD. PMID 10673422, 10773664, 14697341, 15272307, 7050870.
- 10-formyl-THF + 4 ATP + 4 glutamate -> 10-formyl-THF-glu(5) + 4 ADP + 4 H+ + 4 Pi in the cytosol. 10-Formyltetrahydrofolate:L-glutamate ligase (ADP-forming) (EC 6.3.2.17), encoded by FPGS.
- 10-formyl-THF-glu(5) + ATP + glutamate -> 10-formyl-THF-glu(6) + ADP + H+ + Pi in the cytosol. MAR07910 (EC 6.3.2.17), encoded by FPGS.
- 10-formyl-THF-glu(6) + ATP + glutamate -> 10-formyl-THF-glu(7) + ADP + H+ + Pi in the cytosol. MAR07912 (EC 6.3.2.17), encoded by FPGS.
- folate + NADPH <-> dihydrofolate + NADP+ in the cytosol. dihydrofolate:NADP+ oxidoreductase (EC 1.5.1.3), encoded by DHFR2 or DHFR. PMID 15153070, 16171773, 1631094, 4396284, 6882460, 962851.
- 4 ATP + dihydrofolate + 4 glutamate -> 4 ADP + 4 H+ + pentaglutamyl-folate(DHF) + 4 Pi in the cytosol. MAR08105 (EC 6.3.2.17), encoded by FPGS.
- ATP + glutamate + pentaglutamyl-folate(DHF) -> ADP + H+ + hexaglutamyl-folate(DHF) + Pi in the cytosol. MAR08106 (EC 6.3.2.17), encoded by FPGS.
- ATP + glutamate + hexaglutamyl-folate(DHF) -> ADP + H+ + heptaglutamyl-folate(DHF) + Pi in the cytosol. MAR08107 (EC 6.3.2.17), encoded by FPGS.
- folate + NADPH -> dihydrofolate + NADP+ in the mitochondria. dihydrofolate:NADP+ oxidoreductase (EC 1.5.1.3), encoded by DHFR2 or DHFR. PMID 15153070, 16171773, 1631094, 4396284, 6882460, 962851.
- dihydrofolate + H+ + NADPH <-> NADP+ + THF in the mitochondria. 5,6,7,8-tetrahydrofolate:NADP+ oxidoreductase (EC 1.5.1.3), encoded by DHFR2 or DHFR. PMID 15153070, 16171773, 1631094, 6882460, 962851.
- ATP + formate + THF -> 10-formyl-THF + ADP + Pi in the mitochondria. Formate:tetrahydrofolate ligase (ADP-forming) (EC 3.5.4.9, 6.3.4.3), encoded by MTHFD2 or MTHFD1L or MTHFD2L. PMID 12024029, 16171773, 3053686.
- 10-formyl-THF + H+ <-> 5,10-methenyl-THF + H2O in the mitochondria. 5,10-Methenyltetrahydrofolate 5-hydrolase (decyclizing) (EC 3.5.4.9), encoded by MTHFD2 or MTHFD1L or MTHFD2L. PMID 12937168, 16171773, 3053686.
- 5,10-methenyl-THF + NADH <-> 5,10-methylene-THF + NAD+ in the mitochondria. 5,10-methylenetetrahydrofolate:NAD+ oxidoreductase (EC 1.5.1.15), encoded by MTHFD2 or MTHFD2L. PMID 12024029, 1392622, 16171773, 3258307, 8218174.
- 5,10-methenyl-THF + NADPH <-> 5,10-methylene-THF + NADP+ in the mitochondria. 5,10-methylenetetrahydrofolate:NADP+ oxidoreductase (EC 1.5.1.5), encoded by MTHFD2 or MTHFD1 or MTHFD1L. PMID 12937168, 14597174, 15033905, 16171773, 23838, 3053686, 8218174.
- 5,10-methenyl-THF + H2O -> 5-formyl-THF + H+ in the mitochondria. MAR04665 (EC 2.1.2.10), encoded by SHMT2. PMID 11087421.
- 5-formyl-THF + ATP -> 5,10-methenyl-THF + ADP + Pi in the mitochondria. 5-Formyltetrahydrofolate cyclo-ligase (ADP-forming) (EC 6.3.3.2), encoded by MTHFS. PMID 12207015, 12764149, 8522195.
- 10-formyl-THF + 4 ATP + 4 glutamate -> 10-formyl-THF-glu(5) + 4 ADP + 4 H+ + 4 Pi in the mitochondria. 10-Formyltetrahydrofolate:L-glutamate ligase (ADP-forming) (EC 6.3.2.17), encoded by FPGS.
- 10-formyl-THF-glu(5) + ATP + glutamate -> 10-formyl-THF-glu(6) + ADP + H+ + Pi in the mitochondria. MAR07911 (EC 6.3.2.17), encoded by FPGS.
- 10-formyl-THF-glu(6) + ATP + glutamate -> 10-formyl-THF-glu(7) + ADP + H+ + Pi in the mitochondria. MAR07913 (EC 6.3.2.17), encoded by FPGS.
- 4 ATP + 4 glutamate + THF -> 4 ADP + 4 H+ + pentaglutamyl-folate(THF) + 4 Pi in the mitochondria. MAR08115 (EC 6.3.2.17), encoded by FPGS.
- ATP + glutamate + pentaglutamyl-folate(THF) -> ADP + H+ + hexaglutamyl-folate(THF) + Pi in the mitochondria. MAR08116 (EC 6.3.2.17), encoded by FPGS.
- ATP + glutamate + hexaglutamyl-folate(THF) -> ADP + H+ + heptaglutamyl-folate(THF) + Pi in the mitochondria. MAR08117 (EC 6.3.2.17), encoded by FPGS.
- 4 ATP + dihydrofolate + 4 glutamate -> 4 ADP + 4 H+ + pentaglutamyl-folate(DHF) + 4 Pi in the mitochondria. MAR08112 (EC 6.3.2.17), encoded by FPGS.
- ATP + glutamate + pentaglutamyl-folate(DHF) -> ADP + H+ + hexaglutamyl-folate(DHF) + Pi in the mitochondria. MAR08113 (EC 6.3.2.17), encoded by FPGS.
- ATP + glutamate + hexaglutamyl-folate(DHF) -> ADP + H+ + heptaglutamyl-folate(DHF) + Pi in the mitochondria. MAR08114 (EC 6.3.2.17), encoded by FPGS.
- 5-formyl-THF + glutamate -> H+ + THF + N-formyl-L-glutamate in the cytosol. 5-Formyltetrahydrofolate:L-glutamate N-formiminotransferase (EC 2.1.2.5), encoded by FTCD.
- GTP + H2O -> cPMP + PPi in the cytosol. GTP 3',8-cyclase [(8S)-3',8-cyclo-7,8-dihydroguanosine 5'-triphosphate-forming] (EC 4.1.99.18), encoded by MOCS1.
- cPMP + 7 H+ + 8 NADPH + 2 PAPS -> 8 H2O + molybdopterin + 8 NADP+ + 2 PAP in the cytosol. thiocarboxylated molybdopterin synthase:cyclic pyranopterin phosphate sulfurtransferase, encoded by MOCS2.
- ATP + H+ + molybdopterin -> adenylated molybdopterin + PPi in the cytosol. ATP:molybdopterin adenylyltransferase (EC 2.7.7.75), encoded by GPHN.
- 10-formyl-THF-glu(7) + H2O -> 10-formyl-THF-glu(6) + glutamate in the extracellular. MAR07922 (EC 3.4.19.9), encoded by GGH.
- 10-formyl-THF-glu(6) + H2O -> 10-formyl-THF-glu(5) + glutamate in the extracellular. MAR07921 (EC 3.4.19.9), encoded by GGH.
- 10-formyl-THF-glu(5) + 4 H2O -> 10-formyl-THF + 4 glutamate in the extracellular. MAR07920 (EC 3.4.19.9), encoded by GGH.
- 10-formyl-THF-glu(7) + H2O -> 10-formyl-THF-glu(6) + glutamate in the lysosome. MAR07925 (EC 3.4.19.9), encoded by GGH.
- 10-formyl-THF-glu(6) + H2O -> 10-formyl-THF-glu(5) + glutamate in the lysosome. MAR07919 (EC 3.4.19.9), encoded by GGH.
- 10-formyl-THF-glu(5) + 4 H2O -> 10-formyl-THF + 4 glutamate in the lysosome. MAR07916 (EC 3.4.19.9), encoded by GGH.
- H2O + heptaglutamyl-folate(DHF) -> glutamate + hexaglutamyl-folate(DHF) in the extracellular. MAR08139 (EC 3.4.19.9), encoded by GGH.
- H2O + hexaglutamyl-folate(DHF) -> glutamate + pentaglutamyl-folate(DHF) in the extracellular. MAR08135 (EC 3.4.19.9), encoded by GGH.
- 4 H2O + pentaglutamyl-folate(DHF) -> dihydrofolate + 4 glutamate in the extracellular. MAR08129 (EC 3.4.19.9), encoded by GGH.
- H2O + heptaglutamyl-folate(DHF) -> glutamate + hexaglutamyl-folate(DHF) in the lysosome. MAR08140 (EC 3.4.19.9), encoded by GGH.
- H2O + hexaglutamyl-folate(DHF) -> glutamate + pentaglutamyl-folate(DHF) in the lysosome. MAR08136 (EC 3.4.19.9), encoded by GGH.
- 4 H2O + pentaglutamyl-folate(DHF) -> dihydrofolate + 4 glutamate in the lysosome. MAR08130 (EC 3.4.19.9), encoded by GGH.
- H2O + heptaglutamyl-folate(THF) -> glutamate + hexaglutamyl-folate(THF) in the extracellular. MAR08141 (EC 3.4.19.9), encoded by GGH.
- H2O + hexaglutamyl-folate(THF) -> glutamate + pentaglutamyl-folate(THF) in the extracellular. MAR08137 (EC 3.4.19.9), encoded by GGH.
- 4 H2O + pentaglutamyl-folate(THF) -> 4 glutamate + THF in the extracellular. tetrahydropteroyl-poly-gamma-glutamate gamma-glutamylhydrolase (EC 3.4.19.9), encoded by GGH.
- H2O + heptaglutamyl-folate(THF) -> glutamate + hexaglutamyl-folate(THF) in the lysosome. MAR08142 (EC 3.4.19.9), encoded by GGH.
- H2O + hexaglutamyl-folate(THF) -> glutamate + pentaglutamyl-folate(THF) in the lysosome. MAR08138 (EC 3.4.19.9), encoded by GGH.
- 4 H2O + pentaglutamyl-folate(THF) -> 4 glutamate + THF in the lysosome. tetrahydropteroyl-poly-gamma-glutamate gamma-glutamylhydrolase (EC 3.4.19.9), encoded by GGH.
- 5-formyl-THF + ATP -> 5,10-methenyl-THF + ADP + Pi in the cytosol. 5-Formyltetrahydrofolate cyclo-ligase (ADP-forming) (EC 6.3.3.2), encoded by MTHFS.
- formate + NAD+ -> CO2 + NADH in the cytosol. formate:NAD+ oxidoreductase (EC 1.5.1.6), encoded by ALDH1L2 or ALDH1L1.

Genes: QDPR, FTCD, DHFR2, DHFR, ALDH1L2, ALDH1L1, MTHFD1, MTHFD2, MTHFD1L, MTHFD2L, MTHFR, SHMT2, MTHFS, MOCS1, MOCS2, GPHN, FPGS, GGH

Subsystem: Folate metabolism